Pentose and glucuronate interconversions in Gardnerella vaginalis
Subsystem of 2702.435 (emmamglass/bacterialvaginosis_interactions), a genome-scale metabolic model of Gardnerella vaginalis. It holds 8 reactions and 8 genes.
The model file names no subsystems; reactions are grouped by the subsystem or pathway that their identifiers have in BiGG, VMH, KEGG or MetaCyc, so a group may be only a fragment of its pathway.
Identifiers like gvh:HMPREF9231_0746 are KEGG genes, often of other species, which seem to stand in for this genome's matching genes.

- UTP + Glucose-1-phosphate <-> PPi + UDP-glucose in the cytosol. GALU (EC 2.7.7.9), encoded by gvh:HMPREF9231_0746.
- 2-Dehydro-3-deoxy-D-xylonate <-> Glycolaldehyde + Pyruvate in the cytosol. 2-Dehydro-3-Deoxy-D-Pentonate Glycolaldehyde-Lyase (Pyruvate-Forming) (EC 4.1.2.28), encoded by gvh:HMPREF9231_0874 or est:DN752_12410.
- alpha-D-Xylose <-> D-Lyxulose in the cytosol. D-xylose aldose-ketose-isomerase (EC 5.3.1.5), encoded by bad:BAD_0422.
- ATP + D-Lyxulose <-> ADP + H+ + D-Xylulose5-phosphate in the cytosol. Xylulokinase (EC 2.7.1.17), encoded by bgx:ESN35_08215.
- L-ribulose-5-phosphate <-> D-Xylulose5-phosphate in the cytosol. L-ribulose-5-phosphate 4-epimerase (EC 5.1.3.4), encoded by gvh:HMPREF9231_1182.
- alpha-L-Arabinose <-> L-Ribulose in the cytosol. L-Arabinose aldose-ketose-isomerase (EC 5.3.1.4), encoded by gvh:HMPREF9231_1181.
- ATP + L-Ribulose <-> L-ribulose-5-phosphate + ADP + H+ in the cytosol. ATP:L-ribulose 5-phosphotransferase (EC 2.7.1.16), encoded by lpl:lp_3556.
- alpha-D-Ribulose + ATP <-> ADP + H+ + D-Ribulose5-phosphate in the cytosol. ATP:D-ribulose 5-phosphotransferase (EC 2.7.1.16), encoded by lpl:lp_3556.